Exchange/demand reaction in Escherichia coli KTE112
Subsystem of AGORA2 Escherichia coli KTE112, a genome-scale metabolic model of Escherichia coli KTE112, version 2.01. It holds 577 reactions and 115 genes.

reaction | equation | compartment | EC | gene rule | PMID
Demand for ATP, Cytosolic | ATP + H2O → ADP + H+ + phosphate | cytosol | - | - | -
DNA replication | → DNA replication | cytosol | - | (WP_000918827.1 or WIC_RS07850 or WP_000833618.1) and WIC_RS08070 and WIC_RS04625 and WIC_RS03490 and (WP_001625854.1 or WIC_RS00270 or WIC_RS02860) and WIC_RS21190 and unknown gene and WIC_RS11320 and WIC_RS23595 and unknown gene and (WIC_RS04635 or WP_000072067.1) and (WIC_RS12155 or WP_001281251.1) and unknown gene and WIC_RS18570 and unknown gene and (WP_000059111.1 or WIC_RS04620) and WIC_RS04090 and unknown genes and WIC_RS08000 and (WP_001295576.1 or WIC_RS17605) and WIC_RS22135 | -
Protein biosynthesis | → Protein biosynthesis | cytosol | - | WIC_RS19720 and WIC_RS21810 and (WIC_RS03485 or WIC_RS23180 or WIC_RS00325) and WIC_RS15095 and WIC_RS21180 and WIC_RS04615 and WIC_RS14345 and WIC_RS06625 and unknown gene and WIC_RS05345 and WIC_RS10005 and WIC_RS24375 and unknown gene and WIC_RS15510 and WIC_RS07070 and unknown gene and WIC_RS06795 and WIC_RS02030 and WIC_RS10380 and WIC_RS03240 and WIC_RS10830 and (WIC_RS06825 or WP_000004458.1) and WIC_RS03250 and WIC_RS12730 and WIC_RS01780 and WIC_RS06775 and WIC_RS23670 and WIC_RS06630 and WIC_RS06750 and unknown gene and WIC_RS06785 and WIC_RS06745 and WIC_RS15085 and WIC_RS06780 and WIC_RS06685 and WIC_RS06705 and (WIC_RS02495 or WIC_RS08920) and WIC_RS02045 and WIC_RS05350 and WIC_RS06740 and WIC_RS15080 and WIC_RS06680 and WIC_RS06670 and WIC_RS07265 and WIC_RS05020 and WIC_RS06675 and WIC_RS06690 and WIC_RS15090 and WIC_RS06665 and (WIC_RS06770 or WIC_RS23185) and WIC_RS07075 and WIC_RS07855 and WIC_RS06715 and WIC_RS07270 and WIC_RS11355 and WIC_RS06695 and WIC_RS06720 and WIC_RS06725 and WIC_RS14265 and WIC_RS19890 and WIC_RS05015 and WIC_RS07370 and WIC_RS06710 and WIC_RS02035 and WIC_RS06660 and WIC_RS18620 and WIC_RS23575 and WIC_RS10365 and WIC_RS03245 and WIC_RS06730 and WIC_RS06760 and WIC_RS06755 and WIC_RS06440 and WIC_RS06735 and WIC_RS06700 and WIC_RS24365 and WIC_RS15100 | -
RNA transcription | → RNA transcription | cytosol | - | (WIC_RS04610 or WP_000239730.1) and (WIC_RS07350 or WP_001031057.1) and WIC_RS11725 and WIC_RS06790 and WIC_RS07900 and WIC_RS10375 and (WP_000437371.1 or WIC_RS07845) and WIC_RS03235 and WIC_RS10545 and unknown genes and WIC_RS03230 | -
Boundary reactions, cytosol, leaves the system: 4-Hydroxy-benzyl alcohol; 5-deoxyribose; 5-Methylthio-D-ribose; S-Adenosyl-4-methylthio-2-oxobutanoate; glycolaldehyde; Hydroquinone; Sodium; Biotin; 5-Deoxyadenosine; glycine betaine; KDO(2)-lipid IV(A) with laurate; [ThiS protein].
Boundary reactions, cytosol, both ways: 4,5-dihydroxy-2,3-pentanedione; Produced biomass; 5,6-Dimethylbenzimidazole; Sulfur; Thiocarboxy-[ThiS protein].
Boundary reactions, extracellular space, both ways: 1,5-Diaminopentane; 1-hydroxy S-ibuprofen; 1-hydroxy S-ibuprofen-glucuronide; 1-OH-midazolam-glucuronide; 1-OH-midazolam; 2-Dehydro-3-deoxy-D-gluconate; 2-Demethylmenaquinone 8; 2-hydroxy-atorvastatin-acid / ortho-hydroxy-atorvastatin acid; 2-hydroxy-atorvastatin-acyl-glucuronide; 2-hydroxy-atorvastatin-lactone / ortho-hydroxy-atorvastatin lactone; 2-hydroxy-atorvastatin-lactone-glucuronide; 2-hydroxy-S-ibuprofen; 2-hydroxy S-ibuprofen-glucuronide; 2-Oxobutanoate; 2-Hydroxycarbamazepine; 2-Hydroxy Carbamazepine Glucuronide; 2-Hydroxymetronidazole; 2-Hydroxymetronidazole Glucuronide; (3,4-dihydroxyphenyl)acetate; L-dopa; 3-hydroxy S-ibuprofen; 3-hydroxy S-ibuprofen-glucuronide; 3-Hydroxyphenylacetate; 3-methoxy-acetaminophen; 3-Hydroxycarbamazepine; 3-Hydroxy Carbamazepine Glucuronide; 3-Hydroxydesloratadine; 3-Hydroxydesloratadine Glucuronide; 3-Hydroxy N-Desethylamiodarone (3-Hydroxy_MDEA) (M8); 3-Hydroxy N-Desethylamiodarone Glucuronide (3-Hydroxy_MDEA_Glc) (M15); 3-Hydroxymorphinan; 3-Hydroxymorphinan O-Glucuronide; 4-Aminobutanoate; 4-Aminobenzoate; 4-Dehydroxytempol; 4-Dehydroxytempol 1-O-Glucuronide; 4-OH-midazolam-glucuronide; 4-Hydroxydiclofenac; 4-Hydroxydiclofenac Glucuronide; 4-Hydroxybenzyl Ketoprofen; 4-Hydroxybenzyl Ketoprofen Glucuronide; 4-Hydroxy Levamisole (M1); 4-Hydroxy Levamisole Glucuronide; 4-Hydroxymethamphetamine; 4-Hydroxymethamphetamine Glucuronide; 4-Hydroxypropanolol; 4-Hydroxypropranolol Glucuronide; 4-Hydroxytriazolam; 4-Hydroxy Triazolam Glucuronide; 4-Hydroxyvoriconazole; 4-Hydroxyvoriconazole Glucuronide; 4-OH-midazolam; 5-Aminosalicylic Acid (Mesalamine); 5-Fluorouracil; 5-Methyltetrahydrofolate; 5-Hydroxy-Sulfapyridine; 5-Hydroxy-Sulfapyridine-O-Glucuronide; 5-hydroxy-fluvastatin; 5-hydroxy-fluvastatin-glucuronide; 6-beta-OH-gliclazide; 6-beta-OH-gliclazide-glucuronide; 6-hydroxy-fluvastatin; 6-hydroxy-fluvastatin-glucuronide; 7-Aminoclonazepam; 7-beta-OH-gliclazide; 7-beta-OH-gliclazide-glucuronide; 7-Dehydrochenodeoxycholate; 3alpha,12alpha-Dihydroxy-7-oxo-5beta-cholanate; 7-hydroxy-Efavirenz; 7-hydroxy-Efavirenz Glucuronide; 8,14-Dihydroxyefavirenz; 8,14-Dihydroxyefavirenz Glucuronide; 8-hydroxy-Efavirenz; 8-hydroxy-Efavirenz Glucuronide; chenodeoxycholate; L-cysteate(1-); N-Hydroxylated Phenacetin; N-Hydroxylated Phenacetin Glucuronide; R-6-Hydroxywarfarin; R-6-Hydroxywarfarin Glucuronate; R-7-Hydroxywarfarin; R-7-Hydroxy Warfarin Glucuronate; R-8-Hydroxywarfarin; R-8-Hydroxywarfarin Glucuronate; S-4-Hydroxywarfarin; S-4-Hydroxywarfarin Glucuronate; S-6-Hydroxywarfarin; S-6-Hydroxywarfarin Glucuronate; Acetate; N-Acetyl-5-Aminosalicylic Acid; Acetyl 4-Aminobenzoylglycine; Acetyl 4-Aminobenzoylglycine Glucuronide; Acetaldehyde; N-acetyl-D-glucosamine; N-Acetylisoniazid; acetaminophen/ paracetamol; Acetaminophen Glucuronide; Acetaminophen glucuronide; Adenosine; Adenosylcobalamin; 2-Oxoglutarate; D-alanine; L-alanine; L-alanyl-L-aspartate; L-alanyl-L-glutamine; L-alanyl-L-glutamate; L-alanylglycine; L-alanyl-L-histidine; L-alanyl-L-leucine; L-alanyl-L-threonine; Allantoin; 4-Hydroxyalprazolam; 4-Hydroxyalprazolam Glucuronide; Alpha-Hydroxyalprazolam; Alpha-Hydroxyalprazolam Glucuronide; Desmethylalfentanil (AM14); Desmethylalfentanil Glucuronide (AM14 Glucuronide); AM1c (cyclosporine); AM1c-glucuronide (cyclosporine); N-(4-Hydroxyphenyl)Propanamide (AM5); N-(4-Hydroxyphenyl)Propanamide Glucuronide (AM5 Glucuronide); Desmethylnoralfentanil (AM6); Desmethylnoralfentanil Glucuronide (AM6 Glucuronide); Amiodarone; Carboxylamiodarone (M12); Carboxylamiodarone Glucuronide (M19); Amiodarone Glucuronide (M16); 4-Aminobenzoylglycine; 4-Aminobenzoylglycine Glucuronide; Oxidation Product Of M3 M6; Amantadine M6 Glucuronide; 7-Amino Nitrozepam; L-arabinose; Arbutin; L-arginine; L-asparagine; L-aspartate; atorvastatin-acid; atorvastatin-acyl-glucuronide / G2; atorvastatin-ether-glucuronide -G1; atorvastatin-lactone; atorvastatin-lactone-ether-glucuronide / G3; (Bis-(P-Hydroxyphenyl)-Pyridyl-2-Methane; Bis-(P-Hydroxy-Phenyl)-Pyridyl-2-Methane Glucuronide; BILR 355; BILR M10; BILR M12; BILR M14; BILR M15; BILR M16.
Boundary reactions, extracellular space, both ways: BILR M7; Bosentan; Bosentan Glucuronide; Biotin; butanesulfonate; benzoate; Benzoic Acid Glucuronide; Benzamide; calcium(2+); S-carboxy ibuprofen; S-carboxy ibuprofen glucuronide; Cob(I)alamin; Cob(II)alamin; Carbamazepine; Carbamazepine Glucuronide; Cadmium; CD6168; CD6168 Glucuronide; L-cysteinylglycine; Chloramphenicol; Chloramphenicol 3-Glucuronide; Choline; Cholate; Citrate; Chloride; Celecoxib; Carboxycelecoxib; Carboxycelecoxib Glucuronide; Celecoxib Glucuronide; Clopidogrel Carboxylic Acid; Clopidogrel Acyl-Beta-D-Glucuronide; Carbon dioxide; Co2+; L-Carnitine; cerivastatin-M1; cerivastatin-M23; cytosine; crotonobetaine; Cu2+; cerivastatin-M1-glucuronide; cerivastatin-M23-glucuronide; Cyanate; Cytidine; Clonazepam; Deaminated Amiodarone (M5); Deaminated Amiodarone Glucuronide (M14); 2-deoxyadenosine; Diclofenac; Diclofenac Acyl Glucuronide; deoxycholic acid; Deoxycytidine; Di-N-Desethylamiodarone (DDEA); Di-N-Desethylamiodarone Glucuronide Conjugate (DDEA_Glc); Desmethylastemizole; Desmethylastemozole Glucuronide; Gemcitabine; 2,2-Difluorodeoxyuridine; glycochenodeoxycholate; Deoxyguanosine; 2,3-dihydroxicinnamic acid; 3-(2,3-Dihydroxyphenyl)propanoate; Digoxin; Digoxin 16-Glucuronide; Deoxyinosine; Deleobuvir; Deleobuvir Glucuronide; Dimethylamine; Dimethyl sulfide; Dimethyl sulfoxide; 5-O-Desmethyl Donepezil; 6-O-Desmethyldonepezil; Donepezil Metabolite M11; Donepezil Metabolite M12; Donepezil Metabolite M13; Donepezil Metabolite M14; Donepezil Metabolite M9; Etravarine Dihydroxylated (M4, M5, M6); Etravarine Dihydroxylated Glucuronide; Dihydroxyvoriconazole; Dihydroxyvoriconazole Glucuronide; Dopamine; 2-deoxy-D-ribose; Deoxyuridine; Dextrorphan; Dextrorphan O-Glucuronide; Efavirenz; Efavirenz Glucuronide; Eltrombopag; Eltrombopag Glucuronide (M2); Eltrombopag M3 (Glucuronide Conjugate); Eltrombopag M4 (Glucuronide Conjugate); Estradiol c; 17beta-estradiol 3-glucosiduronic acid; Estriol c; 16-Glucuronide-estriol; Estrone cytosol; estrone 3-glucosiduronic acid; Ethanolamine; ethanesulfonate; Ethanol; Ezetimibe; Ezetimibe Glucuronide; formaldehyde; 5-Fluorocytosine; Fe2+; Fe3+; Ferrichrome; Folate; Formate; D-Fructose; D-Fructuronate; L-Fucose 1-phosphate; Fumarate; fluvastatin; fluvstatin-glucuronide; des-isopropyl-dihydro-fluvastatin-tetranor; des-isopropyl-dihydro-fluvastatin-tetranor-glucuronide; D-Glucose 6-phosphate; D-Galactose; D-Galactarate; D-Galactonate; galactitol; D-Galacturonate; D-Glucosamine; gamma-butyrobetaine; glycocholate; glucuronide-conjugate of 3-methoxy-acetaminophen; D-glucose; D-gluconate; D-glucarate(2-); D-glucuronate; L-glutamine; Galantamine; Galantamine Glucuronide; L-glutamate; Glycine; Glycyl-L-asparagine; Glycyl-L-aspartate; glycine betaine; Glycerol; Glycerol 3-phosphate; glycolate; Gly-Cys; Glycyl-L-glutamine; Glycyl-L-glutamate; Glycylleucine; Glycyl-L-methionine; Glycylphenylalanine; Glycylproline; Glycyl-L-tyrosine.
Boundary reactions, extracellular space, both ways: Gemfibrozil; Gemfibrozil 1-O-Beta-Glucuronide; Gemfibrozil M1 (4-Ring Hydroxylated Metabolite); Gemfibrozil M2 (Benzyl Alcohol Metabolite); Gemfibrozil M3 (Benzoic Acid Metabolite); M3 Glucuronide; M2 Glucuronide; M1 Glucuronide; Guanosine; glucuronide-thiomethyl-acetaminophen conjugate; proton; Hydrogen; Water; Hexadecanoate (n-C16:0); hexanesulfonate; Hg2+; L-histidine; Hesperetin; Hesperetin 3,7-Diglucuronide; Hesperetin 3-O-Glucuronide (Aglycone Of Hesperidin); Hesperetin 3-O-Sulfate; Hesperetin 3-O-Glucuronide 7-Sulfate; Hesperetin 7-O-Glucuronide (Aglycone Of Hesperidin); Hesperetin 7-O-Sulfate; Hesperetin 7-O-Glucuronide 3-Sulfate; Hypoxanthine; ibuprofen-S; ibuprofen acyl glucuronide; L-Idonate; L-isoleucine; Indomethacin; Indomethacin Glucuronide; indole-3-acetate; Indole; Inosine; Indinavir; Indanyl Glucuronide M1; Isethionic acid; Isoniazid; Isosorbide 5-Mononitrate; Isosorbide 5-Mononitrate 2-Beta-D-Glucuronide; potassium; Ketoprofen (2-(3-Benzoylphenyl)Propionic Acid); Ketoprofen Glucuronide; D-lactate; L-lactate; Lactulose; Lactose; L-leucine; Losartan-E3174/ losartan-M6; Losartan; Losartan-N1-glucuronide; Losartan-M4 (glucuronide derivative); Losartan-N2-glucuronide / Losartan-M7; L-lysine; L-malate; Maltose; Maltohexaose; maltotriose; D-Mannose; D-Mannose 6-phosphate; mannotriose (beta-1,4); Midazolam; Midazolam Glucuronide; Midazolam-Glucuronide; Melibiose; methanol; D-Methionine; L-methionine; L-methionyl-L-alanine; L-methionine-R-sulfoxide; L-Methionine Sulfoxide; magnesium; Misonidazole; Misonidazole Glucuronide; Mn2+; D-Mannitol; 3-(n-Morpholino)Propanesulfonic Acid; Menaquinone 7; Menaquinone 8; Morphine; Morphine 3-Glucuronide; Morphine 6-Glucuronide; methanesulfonate; Metronidazole; Metronidazole Beta-D-Glucuronide; Sodium; Nicotinate; Nicotinamide; Nitrosochloramphenicol; Ammonium; NMN; Nitrite; Nitrate; Nisoldipine (M5); Nisoldipine (M5) Glucuronide; Norverapamil; Norverapamil Glucuronide; Nitrazepam, Benzalin, Neozepam; O2; octadecanoate (n-C18:0); O-Desmethylepigalantamine; O-Desmethylepigalantamine Glucuronide; O-Desmethylgalantamine; O-Desmethylgalantamine Glucuronide; Etravarine Monohydroxylated (M1, M2, M3); Etravarine Monohydroxylated Glucuronide (M7); P-Hydroxyphenobarbital; Phenobarbital O-Glucuronide; Ornithine; oxalate(2-); phenylacetate; Lead; p-Cresol; L-phenylalanine; Protoheme; p-hydroxyphenylpropionic acid; 3-(3-Hydroxyphenyl)Propionate Glucuronide; Phenacetin Glucuronide; hydrogenphosphate; Pimelate; (R)-Pantothenate; Propionate; Diphosphate; Phenylpropanoate; L-proline; Probenecid; Probenecid Acyl Beta-D-Glucuronide; Prontosil; Prontosil Glucuronide; Propranolol; Propranolol Glucuronide; Paroxetine Mi; Paroxetine Mii; Paroxetine Mii Glucuronide; Paroxetine Mi Glucuronide; Putrescine; pitavastatin; pitavastatin-glucuronide; pravastatin; pravastatin glucuronide; Pyridoxamine; Pyridoxal; Pyridoxine; R406; Lactam N-Glucuronide Of R406; R529; Glucuronide R529; R788 (Fostamatinib); Regorafenib.
Boundary reactions, extracellular space, both ways: regorafenib-N-ß-glucuronide; Repaglinide; Repaglinide Acyl-Beta-D-Glucuronide; D-ribose; Riboflavin; L-Rhamnose; SKF 104557 (N-Despropyl Ropinirole); SKF 104557 Carbamyl Glucuronide; SKF 96990; SKF 96990 Glucuronide; Hydroxy Ropinirole; SKF 89124 Glucuronide; rosuvastatin; rosuvastatin-glucuronide; Salicin; Sb-611855 (Intermediate Of M3); Sb_Y (Intermediate Of M4); D-glucitol; SCH 488128; SCH 57871; SCH 57871 Glucuronide; selenate; selenite; D-serine; L-serine; Nw 1689 (N-Dealkylated Safinamide); Nw 1689 Acyl Glucuronide; Sulfathiazole; Sulfathiazole Glucuronide; Siroheme; simvastatin-acyl-glucuronide; 2-Sulfamoylacetylphenol; 2-Sulfamoylacetylphenol Glucuronide; simvastatin dihydroxy acid form; SN-38; SN38 glucuronide; sulfate; Spermidine; Sulfinpyrazone; Sulfinpyrazone Glucuronide; Sulfinpyrazone Sulfone; Sulfinpyrazone Sulfone Glucuronide; Sitagliptin; Sitagliptin M3 (Ether Glucuronide Conjugate Of A Hydroxylated Derivative); Sitagliptin M4 (N-Carbomyl Glucuronide Conjugate); Succinate; Sucrose; sulfoacetate; D-Tagaturonate; N-(2-Methyl-3-Chlorophenyl)-Anthranilic Acid; Taurine; taurocholate; taurochenodeoxycholate; Taurodeoxycholic acid; Troglitazone; Troglitazone Glucuronide; 5,6,7,8-Tetrahydrofolate; Thiamin; L-threonine; thiomethyl-sulphoxide-conjugate-acetaminophen; Thymidine; Tolfenamic Acid; Tolfenamic Acid 1A; Tolfenamic Acid 1B; Tolfenamic Acid 1X; Tolfenamic Acid 2; Tolfenamic Acid 2A; Tolfenamic Acid 3; Tolfenamic Acid 4; N-(2-Hydroxymethyl-3-Chlorophenyl)-Anthranilic Acid; N-(2-Hydroxymethyl-3-Chloro-4-Hydroxyphenyl)-Anthranilic Acid; N-(2-Formyl-3-Chlorophenyl) Anthranilic Acid; N-(2-Methyl-3- Chloro-4-Hydroxyphenyl)-Anthranilic Acid; Tolfenamic Acid M4A; N-(2-Methyl-3-Chloro-5-Hydroxyphenyl)-Anthranilic Acid; Tolfenamic Acid M5A; Tolfenamic Acid M5B; N-(2-Carboxy-3-Chlorophenyl)-Anthranilic Acid; N-(2-Methyl-3-Chloro-4-Metoxyphenyl)-Anthranilic Acid; Telmisartan; Telmisartan Glucuronide; trimethylamine; thiomethyl-conjugate-acetaminophen; Trimethylamine N-oxide; Tolcapone; Tolcapone N-Acetyl Amino Metabolite; Tolcapone N-Acetyl Amino Glucuronide; Tolcapone Amine Derivative; Tolcapone Amine Glucuronide; Tolcapone 3-Beta-D-Glucuronide; Tempol 1-O-Glucuronide And 4-O-Glucoside; Tempol 4-O-Glucoside; Tempol 4-O-Glucuronide; Tempol Hydroxylamine; Trehalose; L-tryptophan; thiomethyl-sulphoxide-acetaminophen-glucuronide; thiosulfate(2-); tetradecanoate (n-C14:0); L-tyrosine; uracil; Uridine; L-valine; Xanthine; aldehydo-D-xylose; Zinc.